817.86 (emmamglass/PATHGENN): beta-Alanine metabolism
Organism: Bacteroides fragilis
4 reactions and 6 genes.
The model file names no subsystems; reactions are grouped by the subsystem or pathway that their identifiers have in BiGG, VMH, KEGG or MetaCyc, so a group may be only a fragment of its pathway.
Gene identifiers with a prefix, such as sld:T261_0279, appear to be sequence matches in KEGG and can belong to other species.

1. 3-aminopropanal:NAD+ oxidoreductase (rxn31895_c), EC 1.2.1.-, 1.2.1.19, 1.2.1.3
   3-Aminopropanal + H2O + NAD <=> beta-Alanine + NADH + 2 H+  (cytosol)
   Genes: sld:T261_0279

2. Pantoate:Beta-Alanine Ligase (Amp-Forming) (rxn35352_c), EC 6.3.2.1
   ATP + beta-Alanine + Pantoate => PPi + AMP + 2 H+ + PAN  (cytosol)
   Genes: bfs:BF9343_0885

3. Propanoyl-Coa:(Acceptor) 2,3-Oxidoreductase (rxn32155_c), EC 1.3.99.3
   Acrylyl-CoA + FADH2 => FAD + Propionyl-CoA  (cytosol)
   Genes: dml:Dmul_11600 or lbj:LBJ_1648

4. L-Aspartate 1-Carboxy-Lyase (Beta-Alanine-Forming) (rxn00346_c), EC 4.1.1.11, 4.1.1.15
   L-Aspartate + H+ => beta-Alanine + CO2  (cytosol)
   Genes: bfr:BF0454 or bfr:BF1004

Genes: sld:T261_0279, bfs:BF9343_0885, dml:Dmul_11600, lbj:LBJ_1648, bfr:BF0454, bfr:BF1004